Vitamin B6 metabolism in Streptococcus agalactiae CCUG 44050
Subsystem of AGORA2 Streptococcus agalactiae CCUG 44050, a genome-scale metabolic model of Streptococcus agalactiae CCUG 44050, version 2.01. It holds 7 reactions and 6 genes.

reaction | equation | compartment | EC | gene rule | PMID
E4PD: Erythrose 4-phosphate dehydrogenase | D-Erythrose 4-phosphate + H2O + NAD+ <-> 4-Phospho-D-erythronate + 2 H+ + NADH | cytosol | 1.2.1.72 | SAG0068_RS117415 | -
PLPS: Pyridoxine biosynthesis glutamine amidotransferase | Glyceraldehyde 3-phosphate + L-glutamine + D-ribulose 5-phosphate(2-) -> L-glutamate + 3 H2O + H+ + phosphate + Pyridoxal 5-phosphate | cytosol | 2.4.2.- | - | -
OHPBAT: O-Phospho-4-hydroxy-L-threonine:2-oxoglutarate aminotransferase | L-glutamate + 2-Oxo-3-hydroxy-4-phosphobutanoate <-> 2-Oxoglutarate + O-Phospho-4-hydroxy-L-threonine | cytosol | 2.6.1.52 | SAG0068_RS112515 | -
4HTHRS: 4-Hydroxy-L-threonine synthase | H2O + O-Phospho-4-hydroxy-L-threonine -> 4-Hydroxy-L-threonine + phosphate | cytosol | 4.2.3.1 | SAG0068_RS115845 or WP_001029125.1 | -
PYDAMK: Pyridoxamine Kinase | ATP + Pyridoxamine -> ADP + H+ + Pyridoxamine 5-phosphate | cytosol | 2.7.1.35 | SAG0068_RS118750 or WP_001220328.1 | -
PYDXK: Pyridoxal Kinase | ATP + Pyridoxal -> ADP + H+ + Pyridoxal 5-phosphate | cytosol | 2.7.1.35 | SAG0068_RS118750 or WP_001220328.1 | -
PYDXNK: Pyridoxine Kinase | ATP + Pyridoxine -> ADP + H+ + Pyridoxine 5-phosphate | cytosol | 2.7.1.35 | WP_001220328.1 or SAG0068_RS118750 | -